AGORA2 Lactobacillus curvatus JCM 1096 DSM 20019: Pyruvate metabolism
Organism: Lactobacillus curvatus JCM 1096 DSM 20019
16 reactions and 20 genes.
Reactions are grouped by the subsystem they have in other AGORA2 strains.

- Acetaldehyde + CoA + NAD+ <=> Acetyl-CoA + H+ + NADH in the cytoplasm. acetaldehyde dehydrogenase (acetylating) (EC 1.2.1.10), encoded by FC08_RS03440.
- Acetyl-CoA + phosphate <=> Acetyl phosphate + CoA in the cytoplasm. phosphotransacetylase (EC 2.3.1.8), encoded by FC08_RS00710.
- Acetate + ATP <=> Acetyl phosphate + ADP in the cytoplasm. acetate kinase (EC 2.7.2.1), encoded by FC08_RS04385 or FC08_RS08850 or FC08_RS05365.
- Acetyl phosphate + H2O => Acetate + H+ + phosphate in the cytoplasm. acylphosphatase (2) (EC 3.6.1.7), encoded by FC08_RS02050.
- D-Glyceraldehyde + H+ + NADH <=> Glycerol + NAD+ in the cytoplasm. alcohol dehydrogenase (glycerol) (EC 1.1.1.1), encoded by FC08_RS01985 or FC08_RS03440 or FC08_RS06850 or FC08_RS08130.
- glycerone + Phosphoenolpyruvate => Dihydroxyacetone phosphate + Pyruvate in the cytoplasm. Dihydroxyacetone phosphotransferase (EC 2.7.1.121), encoded by FC08_RS04900 or FC08_RS04900 or FC08_RS04905 or FC08_RS04910.
- Dihydroxyacetone phosphate => methylglyoxal + phosphate in the cytoplasm. Methylglyoxal Synthase (EC 4.2.3.3), encoded by FC08_RS00475.
- Reduced glutathione + methylglyoxal => (R)-S-lactoylglutathionate(1-) in the cytoplasm. Lactoylglutathione Lyase (EC 4.4.1.5), encoded by FC08_RS01060.
- D-lactate + NAD+ <=> H+ + NADH + Pyruvate in the cytoplasm. D-Lactate Dehydrogenase (EC 1.1.1.28), encoded by FC08_RS04620.
- CoA + Pyruvate => Acetyl-CoA + Formate in the cytoplasm. pyruvate formate lyase (EC 2.3.1.54), encoded by FC08_RS02620 or FC08_RS02625.
- H+ + O2 + phosphate + Pyruvate => Acetyl phosphate + CO2 + Hydrogen peroxide in the cytoplasm. pyruvate oxidase (EC 1.2.3.3), encoded by FC08_RS00070 or FC08_RS03310.
- 2 Ferricytochrome c + D-lactate => 2 Ferrocytochrome C + 2 H+ + Pyruvate in the cytoplasm. D-Lactate dehydrogenase irreversible (EC 1.1.2.4, 1.1.2.5), encoded by FC08_RS04620.
- D-lactate + Ubiquinone-8 => Pyruvate + Ubiquinol-8 in the cytoplasm. D-lactate dehydrogenase (EC 1.1.2.4), encoded by FC08_RS04620.
- 2 Ferricytochrome c + L-lactate => 2 Ferrocytochrome C + 2 H+ + Pyruvate in the cytoplasm. L-Lactate dehydrogenase, irreversible, encoded by FC08_RS03965.
- L-lactate + Ubiquinone-8 => Pyruvate + Ubiquinol-8 in the cytoplasm. L-Lactate dehydrogenase (ubiquinone) (EC 1.1.2.3), encoded by FC08_RS03965.
- L-lactate + Menaquinone 8 => Menaquinol 8 + Pyruvate in the cytoplasm. L-Lactate dehydrogenase (menaquinone) (EC 1.1.2.3), encoded by FC08_RS03965.